# Pyruvate metabolism - Klebsiella pneumoniae subsp. pneumoniae KPNIH29
KEGG pathway kpv00620
Organism: Klebsiella pneumoniae subsp. pneumoniae KPNIH29 (Prokaryotes > Bacteria > Enterobacteria > Klebsiella)
Projected from a reference pathway through KEGG orthologs, so not all of it need apply to this organism.
Only part of this genome's gene assignments is listed here.
Class: Metabolism > Carbohydrate metabolism

[Pyruvate oxidation, pyruvate => acetyl-CoA (module M00307, complete in this genome)]
1. Pyruvate + Thiamin diphosphate => 2-(alpha-Hydroxyethyl)thiamine diphosphate. Pyruvate + Thiamin diphosphate <=> 2-(alpha-Hydroxyethyl)thiamine diphosphate + CO2 (R00014, EC 1.2.4.1). Catalysed by pyruvate dehydrogenase E1 component: aceE (KPNIH29_04430).
2. 2-(alpha-Hydroxyethyl)thiamine diphosphate + Enzyme N6-(lipoyl)lysine <=> [Dihydrolipoyllysine-residue acetyltransferase] S-acetyldihydrolipoyllysine + Thiamin diphosphate (R03270, EC 1.2.4.1). Catalysed by pyruvate dehydrogenase E1 component: aceE.
3. [Dihydrolipoyllysine-residue acetyltransferase] S-acetyldihydrolipoyllysine <=> Acetyl-CoA + Enzyme N6-(dihydrolipoyl)lysine. Acetyl-CoA + Enzyme N6-(dihydrolipoyl)lysine <=> CoA + [Dihydrolipoyllysine-residue acetyltransferase] S-acetyldihydrolipoyllysine (R02569, EC 2.3.1.12). Catalysed by pyruvate dehydrogenase E2 component (dihydrolipoyllysine-residue acetyltransferase): aceF (KPNIH29_04435).
- Alternative to steps 1-3: Pyruvate => Acetyl-CoA. Pyruvate + CoA + NAD+ <=> Acetyl-CoA + CO2 + NADH + H+ (R00209, EC 1.2.1.104). Catalysed by pyruvate dehydrogenase E1 component: aceE; dihydrolipoyl dehydrogenase: KPNIH29_04440; pyruvate dehydrogenase E2 component (dihydrolipoyllysine-residue acetyltransferase): aceF. Alternatively: 2 Reduced ferredoxin + Acetyl-CoA + CO2 + 2 H+ <=> 2 Oxidized ferredoxin + Pyruvate + CoA (R01196, EC 1.2.7.1). Catalysed by pyruvate-ferredoxin/flavodoxin oxidoreductase: KPNIH29_11655, KPNIH29_17520. Alternatively: Pyruvate + CoA + Oxidized flavodoxin <=> Acetyl-CoA + CO2 + Reduced flavodoxin (R10866, EC 1.2.8.1). Catalysed by pyruvate-ferredoxin/flavodoxin oxidoreductase: KPNIH29_11655, KPNIH29_17520.
4. Enzyme N6-(dihydrolipoyl)lysine <=> Enzyme N6-(lipoyl)lysine. Enzyme N6-(dihydrolipoyl)lysine + NAD+ <=> Enzyme N6-(lipoyl)lysine + NADH + H+ (R07618, EC 1.8.1.4). Catalysed by dihydrolipoyl dehydrogenase: KPNIH29_04440.

[Phosphate acetyltransferase-acetate kinase pathway, acetyl-CoA => acetate (module M00579, complete in this genome)]
1. Acetyl-CoA <=> Acetyl phosphate. Acetyl-CoA + Orthophosphate <=> CoA + Acetyl phosphate (R00230, EC 2.3.1.8). Catalysed by phosphate acetyltransferase: KPNIH29_18745.
2. Acetyl phosphate <=> Acetate. ATP + Acetate <=> ADP + Acetyl phosphate (R00315, EC 2.7.2.1). Catalysed by acetate kinase: KPNIH29_18740.

[CAM (Crassulacean acid metabolism), dark (module M00168, complete in this genome)]
1. Phosphoenolpyruvate + CO2 => Oxaloacetate. Orthophosphate + Oxaloacetate <=> H2O + Phosphoenolpyruvate + CO2 (R00345, EC 4.1.1.31). Catalysed by phosphoenolpyruvate carboxylase: KPNIH29_00475.
2. Oxaloacetate <=> (S)-Malate. (S)-Malate + NAD+ <=> Oxaloacetate + NADH + H+ (R00342, EC 1.1.1.37). Catalysed by malate dehydrogenase: KPNIH29_23725.

[Further reactions]
- (S)-Malate <=> Pyruvate + CO2. (S)-Malate + NADP+ <=> Pyruvate + CO2 + NADPH + H+ (R00216, EC 1.1.1.40). Catalysed by malate dehydrogenase (oxaloacetate-decarboxylating)(NADP+): KPNIH29_19350.
- Pyruvate <=> Phosphoenolpyruvate. ATP + Pyruvate + H2O <=> AMP + Phosphoenolpyruvate + Orthophosphate (R00199, EC 2.7.9.2). Catalysed by pyruvate, water dikinase: KPNIH29_15740.
- Phosphoenolpyruvate => Pyruvate. ATP + Pyruvate <=> ADP + Phosphoenolpyruvate (R00200, EC 2.7.1.40). Catalysed by pyruvate kinase: KPNIH29_15590, KPNIH29_16850.
- Acetyl phosphate => Acetate. Acetyl phosphate + H2O <=> Acetate + Orthophosphate (R00317, EC 3.6.1.7). Catalysed by acylphosphatase: KPNIH29_09395.
- Acetyl-CoA + Formate <=> Pyruvate. Acetyl-CoA + Formate <=> CoA + Pyruvate (R00212, EC 2.3.1.54). Catalysed by formate C-acetyltransferase: KPNIH29_09075, KPNIH29_16415.
- Acetate <=> Acetyl adenylate. ATP + Acetate <=> Diphosphate + Acetyl adenylate (R00316, EC 6.2.1.1). Catalysed by acetyl-CoA synthetase: KPNIH29_01715.
- Acetyl adenylate <=> Acetyl-CoA. Acetyl adenylate + CoA <=> AMP + Acetyl-CoA (R00236, EC 6.2.1.1). Catalysed by acetyl-CoA synthetase: KPNIH29_01715.
- Acetyl-CoA => Acetoacetyl-CoA. 2 Acetyl-CoA <=> CoA + Acetoacetyl-CoA (R00238, EC 2.3.1.9). Catalysed by acetyl-CoA C-acetyltransferase: KPNIH29_13250, KPNIH29_15190, KPNIH29_21785.
- Acetyl-CoA => (R)-2-Hydroxybutane-1,2,4-tricarboxylate. Acetyl-CoA + H2O + 2-Oxoglutarate <=> (R)-2-Hydroxybutane-1,2,4-tricarboxylate + CoA (R00271, EC 2.3.3.14). Catalysed by homocitrate synthase NifV: KPNIH29_17575.
- Acetyl-CoA => (S)-Malate. (S)-Malate + CoA <=> Acetyl-CoA + H2O + Glyoxylate (R00472, EC 2.3.3.9). Catalysed by malate synthase: KPNIH29_01260.
- (S)-Malate <=> Pyruvate. (S)-Malate + NAD+ <=> Pyruvate + CO2 + NADH + H+ (R00214, EC 1.1.1.38). Catalysed by malate dehydrogenase (oxaloacetate-decarboxylating): KPNIH29_14125.
- Pyruvate => Acetate. Pyruvate + Ubiquinone + H2O <=> Acetate + Ubiquinol + CO2 (R03145, EC 1.2.5.1). Catalysed by pyruvate dehydrogenase (quinone): KPNIH29_08925.
- Acetyl-CoA => Malonyl-CoA. ATP + Acetyl-CoA + HCO3- <=> ADP + Orthophosphate + Malonyl-CoA (R00742, EC 6.4.1.2). Catalysed by acetyl-CoA carboxylase, biotin carboxylase subunit: KPNIH29_23835; acetyl-CoA carboxylase carboxyl transferase subunit alpha: KPNIH29_04860; acetyl-CoA carboxylase carboxyl transferase subunit beta: KPNIH29_18845; acetyl-CoA/propionyl-CoA/long-chain acyl-CoA carboxylase, biotin carboxylase, biotin carboxyl carrier protein: KPNIH29_27195.
- Acetyl-CoA <=> Acetate. Acetyl-CoA + Propanoate <=> Acetate + Propanoyl-CoA (R00928, EC 2.8.3.1). Catalysed by propionate CoA-transferase: KPNIH29_13260.
- Acetyl-CoA => alpha-Isopropylmalate. alpha-Isopropylmalate + CoA <=> Acetyl-CoA + 3-Methyl-2-oxobutanoic acid + H2O (R01213, EC 2.3.3.13). Catalysed by 2-isopropylmalate synthase: KPNIH29_04225, KPNIH29_20540.
- Pyruvate <=> (R)-Lactate. (R)-Lactate + Quinone <=> Pyruvate + Hydroquinone (R11591, EC 1.1.5.12). Catalysed by D-lactate dehydrogenase (quinone): KPNIH29_18120.
- (R)-Lactate <=> Pyruvate. (R)-Lactate + NAD+ <=> Pyruvate + NADH + H+ (R00704, EC 1.1.1.28). Catalysed by D-lactate dehydrogenase (quinone): KPNIH29_18120; D-lactate dehydrogenase: KPNIH29_11670.
- Oxaloacetate <=> Phosphoenolpyruvate. ATP + Oxaloacetate <=> ADP + Phosphoenolpyruvate + CO2 (R00341, EC 4.1.1.49). Catalysed by phosphoenolpyruvate carboxykinase (ATP): KPNIH29_16375, KPNIH29_24385.
- Phosphoenolpyruvate => Pyruvate. Nucleoside triphosphate + Pyruvate <=> NDP + Phosphoenolpyruvate (R02320, EC 2.7.1.40). Catalysed by pyruvate kinase: KPNIH29_15590, KPNIH29_16850.
- (S)-Malate <=> Fumarate. (S)-Malate <=> Fumarate + H2O (R01082, EC 4.2.1.2). Catalysed by fumarate hydratase D: KPNIH29_15575; fumarate hydratase, class I: KPNIH29_12020, KPNIH29_12440; fumarate hydratase, class II: fumC (KPNIH29_12025).
- Fumarate => Succinate. Quinone + Succinate <=> Hydroquinone + Fumarate (R02164, EC 1.3.5.1). Catalysed by succinate dehydrogenase flavoprotein subunit: KPNIH29_02150; succinate dehydrogenase iron-sulfur subunit: KPNIH29_02145; succinate dehydrogenase subunit C: KPNIH29_02140; succinate dehydrogenase subunit D: KPNIH29_02135.
- (S)-Malate <=> Oxaloacetate. (S)-Malate + FAD <=> Oxaloacetate + FADH2 (R01257, EC 1.1.5.4). Catalysed by malate dehydrogenase (quinone): KPNIH29_12485, KPNIH29_18430.
- (S)-Lactate <=> Pyruvate. (S)-Lactate + NAD+ <=> Pyruvate + NADH + H+ (R00703, EC 1.1.1.27). Catalysed by L-lactate dehydrogenase: ldh (KPNIH29_12915).
- Ethanol <=> Acetaldehyde. Ethanol + NADP+ <=> Acetaldehyde + NADPH + H+ (R00746, EC 1.1.1.2). Catalysed by alcohol/geraniol dehydrogenase (NADP+): KPNIH29_02850; alcohol dehydrogenase (NADP+): KPNIH29_25770.
- Acetaldehyde <=> Acetyl-CoA. Acetaldehyde + CoA + NAD+ <=> Acetyl-CoA + NADH + H+ (R00228, EC 1.2.1.10). Catalysed by acetaldehyde dehydrogenase / alcohol dehydrogenase: KPNIH29_15955; acetaldehyde dehydrogenase: KPNIH29_15505.
- Ethanol <=> Acetaldehyde. Ethanol + NAD+ <=> Acetaldehyde + NADH + H+ (R00754, EC 1.1.1.1). Catalysed by alcohol dehydrogenase: KPNIH29_00275; S-(hydroxymethyl)glutathione dehydrogenase / alcohol dehydrogenase: KPNIH29_14680; acetaldehyde dehydrogenase / alcohol dehydrogenase: KPNIH29_15955; alcohol dehydrogenase, propanol-preferring: adhP (KPNIH29_14160).
- (R)-S-Lactoylglutathione => (R)-Lactate. (R)-S-Lactoylglutathione + H2O <=> Glutathione + (R)-Lactate (R01736, EC 3.1.2.6). Catalysed by hydroxyacylglutathione hydrolase: KPNIH29_05005, KPNIH29_09190.
- (R)-Lactaldehyde <=> Methylglyoxal. (R)-Lactaldehyde + NAD+ <=> Methylglyoxal + NADH + H+ (R02527, EC 1.1.1.79). Catalysed by glyoxylate/hydroxypyruvate reductase: ghrA (KPNIH29_09655), KPNIH29_20330.
- Methylglyoxal => Pyruvate. Methylglyoxal + NAD+ + H2O <=> Pyruvate + NADH + H+ (R00203, EC 1.2.1.22). Catalysed by lactaldehyde dehydrogenase / glycolaldehyde dehydrogenase: KPNIH29_11945.
- (S)-Lactaldehyde => (S)-Lactate. (S)-Lactaldehyde + NAD+ + H2O <=> (S)-Lactate + NADH + H+ (R01446, EC 1.2.1.22). Catalysed by lactaldehyde dehydrogenase / glycolaldehyde dehydrogenase: KPNIH29_11945.
- (R)-S-Lactoylglutathione <=> Methylglyoxal. (R)-S-Lactoylglutathione <=> Glutathione + Methylglyoxal (R02530, EC 4.4.1.5). Catalysed by lactoylglutathione lyase: KPNIH29_13270, KPNIH29_14870, KPNIH29_15030.
- Ethanol => Acetaldehyde. Ethanol + Ubiquinone <=> Acetaldehyde + Ubiquinol (R09479, EC 1.1.5.5). Catalysed by alcohol dehydrogenase (quinone), cytochrome c subunit: KPNIH29_15310.

[Other genes on the map]
- KPNIH29_25130: bifunctional glyoxylate/hydroxypyruvate reductase B [K00090; EC 1.1.1.79, 1.1.1.81, 1.1.1.215]
- KPNIH29_16555: hypothetical protein [K29029; EC 5.3.2.2]
- KPNIH29_15655: lactate dehydrogenase [K29125; EC 1.1.5.15]
- lldD (KPNIH29_25295): lactate dehydrogenase [K29125; EC 1.1.5.15]

[Modules complete in this genome]
- Phosphate acetyltransferase-acetate kinase pathway, acetyl-CoA => acetate (M00579)
- CAM (Crassulacean acid metabolism), dark (M00168)
- Pyruvate oxidation, pyruvate => acetyl-CoA (M00307)
